De Novo Triacylglycerol Biosynthesis TG(14:0/22:0/22:5(4Z,7Z,10Z,13Z,16Z)) (SMP0064296, PW065306)

Organism: Mus musculus
Category: Metabolite Pathway / Metabolic
Propagated by homology from SMP0016349

Description
A triglyceride (TG, triacylglycerol, TAG, or triacylglyceride) is an ester derived from glycerol and three fatty acids. Triglycerides are the main constituents of body fat in humans and other animals, as well as vegetable fat. They are also present in the blood to enable the bidirectional transference of adipose fat and blood glucose from the liver, and are a major component of human skin oils (Wikipedia). De novo biosynthesis of triglycerides is also known as the phosphatidic acid pathway, and it is mainly associated with the liver and adipose tissue. All membrane-localized enzymes are coloured dark green in the image. First, dihydroxyacetone phosphate (or glycerone phosphate) from glycolysis is used by the cytosolic enzyme glycerol-3-phosphate dehydrogenase [NAD(+)] to synthesize sn-glycerol 3-phosphate. Second, the mitochondrial outer membrane enzyme glycerol-3-phosphate acyltransferase esterifies an acyl-group to the sn-1 position of sn-glycerol 3-phosphate to form 1-acyl-sn-glycerol 3-phosphate (lysophosphatidic acid or LPA). The next three steps are localized to the endoplasmic reticulum membrane. The enzyme 1-acyl-sn-glycerol-3-phosphate acyltransferase converts LPA into phosphatidic acid (1,2-diacyl-sn-glycerol 3-phosphate) by esterifying an acyl-group to the sn-2 position of the glycerol backbone. Next, magnesium-dependent phosphatidate phosphatase catalyzes the conversion of phosphatidic acid into diacylglycerol. Last, the enzyme diacylglycerol O-acyltransferase synthesizes triacylglycerol from diacylglycerol and a fatty acyl-CoA.

Proteins
Diacylglycerol O-acyltransferase 1 (Dgat1, Q9Z2A7); Glycerol-3-phosphate acyltransferase 1, mitochondrial (Gpam, Q61586); Phosphatidate phosphatase LPIN1 (Lpin1, Q91ZP3); 1-acyl-sn-glycerol-3-phosphate acyltransferase beta (Agpat2, Q8K3K7); Glycerol-3-phosphate dehydrogenase [NAD(+)], cytoplasmic (Gpd1, P13707)

Metabolites
Coenzyme A; DG(14:0/22:0/0:0); Dihydroxyacetone phosphate; Docosanoyl-CoA; Glycerol 3-phosphate; Hydrogen Ion; LPA(14:0/0:0); NAD; NADH; Osbondoyl-CoA; PA(14:0/22:0); Phosphate; TG(14:0/22:0/22:5(4Z,7Z,10Z,13Z,16Z)); Tetradecanoyl-CoA; Water

Reactions and transport
1. NADH + Dihydroxyacetone phosphate + Hydrogen Ion => NAD + Glycerol 3-phosphate; enzyme: Glycerol-3-phosphate dehydrogenase [NAD(+)], cytoplasmic (Gpd1)
2. Tetradecanoyl-CoA + Glycerol 3-phosphate => Coenzyme A + LPA(14:0/0:0); enzyme: Glycerol-3-phosphate acyltransferase 1, mitochondrial (Gpam)
3. Transport: LPA(14:0/0:0) [Mitochondrial Outer Membrane] => LPA(14:0/0:0) [Endoplasmic Reticulum Membrane]
4. LPA(14:0/0:0) + Docosanoyl-CoA => Coenzyme A + PA(14:0/22:0); enzyme: 1-acyl-sn-glycerol-3-phosphate acyltransferase beta (Agpat2)
5. Water + PA(14:0/22:0) => DG(14:0/22:0/0:0) + Phosphate; enzyme: Phosphatidate phosphatase LPIN1 (Lpin1)
6. DG(14:0/22:0/0:0) + Osbondoyl-CoA => Coenzyme A + TG(14:0/22:0/22:5(4Z,7Z,10Z,13Z,16Z)); enzyme: Diacylglycerol O-acyltransferase 1 (Dgat1)

Linked pathways
Glycolysis via Dihydroxyacetone phosphate

References
PMID 8944226, PMID 3027100, PMID 3755721, PMID 3015943, PMID 11792863, PMID 11138012, PMID 16141072